A KEGG organism pathway
Organism: Neisseria meningitidis M01-240149 (serogroup B) (Prokaryotes > Bacteria > Betaproteobacteria > Neisseria)
The steps and any description are KEGG's general ones. This genome's genes are matched to them by orthology.

[Reaction sequence 1]
1) L-Serine <=> O-Acetyl-L-serine. L-Serine + Acetyl-CoA <=> O-Acetyl-L-serine + CoA (R00586, EC 2.3.1.30). Catalysed by serine O-acetyltransferase: cysE (NMBM01240149_1542).
2) O-Acetyl-L-serine + Hydrogen sulfide => L-Cysteine. O-Acetyl-L-serine + Hydrogen sulfide <=> L-Cysteine + Acetate (R00897, EC 2.5.1.47). Catalysed by cysteine synthase: cysK (NMBM01240149_1325).

[Reaction sequence 2 (genes listed for only part of it)]
1) L-Aspartate => 4-Phospho-L-aspartate. ATP + L-Aspartate <=> ADP + 4-Phospho-L-aspartate (R00480, EC 2.7.2.4). Catalysed by aspartate kinase: NMBM01240149_0667.
2) 4-Phospho-L-aspartate => L-Aspartate 4-semialdehyde. L-Aspartate 4-semialdehyde + Orthophosphate + NADP+ <=> 4-Phospho-L-aspartate + NADPH + H+ (R02291, EC 1.2.1.11). Catalysed by aspartate-semialdehyde dehydrogenase: asd (NMBM01240149_0101).
3) L-Aspartate 4-semialdehyde <=> L-Homoserine. L-Homoserine + NAD+ <=> L-Aspartate 4-semialdehyde + NADH + H+ (R01773, EC 1.1.1.3). Catalysed by homoserine dehydrogenase: NMBM01240149_0946. Alternatively: L-Homoserine + NADP+ <=> L-Aspartate 4-semialdehyde + NADPH + H+ (R01775, EC 1.1.1.3). Catalysed by homoserine dehydrogenase: NMBM01240149_0946.
4) L-Homoserine <=> O-Succinyl-L-homoserine. Succinyl-CoA + L-Homoserine <=> CoA + O-Succinyl-L-homoserine (R01777, EC 2.3.1.46). Catalysed by homoserine O-acetyltransferase/O-succinyltransferase: metX (NMBM01240149_1147).
5) O-Succinyl-L-homoserine => L-Cystathionine. O-Succinyl-L-homoserine + L-Cysteine <=> L-Cystathionine + Succinate (R03260, EC 2.5.1.48). Catalysed by cystathionine gamma-synthase: NMBM01240149_1288.
6) From the product of step 3: L-Homoserine => O-Phospho-L-homoserine. Reaction R01771. No gene is listed for this step.
7) O-Phospho-L-homoserine => L-Cystathionine. Reaction R13363. No gene is listed for this step.
8) L-Cystathionine => L-Homocysteine. Reaction R01286. No gene is listed for this step.
9) L-Homocysteine => L-Methionine. 5-Methyltetrahydropteroyltri-L-glutamate + L-Homocysteine <=> Tetrahydropteroyltri-L-glutamate + L-Methionine (R04405, EC 2.1.1.14). Catalysed by 5-methyltetrahydropteroyltriglutamate--homocysteine methyltransferase: metE (NMBM01240149_1143).

[Reaction sequence 3 (genes listed for only part of it)]
1) L-Methionine => S-Adenosyl-L-methionine. Orthophosphate + Diphosphate + S-Adenosyl-L-methionine <=> ATP + L-Methionine + H2O (R00177, EC 2.5.1.6). Catalysed by S-adenosylmethionine synthetase: metK (NMBM01240149_0389).
2) S-Adenosyl-L-methionine => S-Adenosyl-L-homocysteine. Reaction R10404. No gene is listed for this step.
3) S-Adenosyl-L-homocysteine => S-Ribosyl-L-homocysteine. S-Adenosyl-L-homocysteine + H2O <=> S-Ribosyl-L-homocysteine + Adenine (R00194, EC 3.2.2.9). Catalysed by adenosylhomocysteine nucleosidase: mtnN (NMBM01240149_1321).
4) S-Ribosyl-L-homocysteine => L-Homocysteine. S-Ribosyl-L-homocysteine <=> (S)-4,5-Dihydroxypentane-2,3-dione + L-Homocysteine (R01291, EC 4.4.1.21). Catalysed by S-ribosylhomocysteine lyase: NMBM01240149_0205.
5) L-Homocysteine => L-Cystathionine. Reaction R10305. No gene is listed for this step.
6) L-Cystathionine <=> L-Cysteine. Reaction R01001. No gene is listed for this step.

[Further reactions]
- S-Adenosylmethioninamine => 5'-Methylthioadenosine. S-Adenosylmethioninamine + Putrescine <=> 5'-Methylthioadenosine + Spermidine (R01920, EC 2.5.1.16). Catalysed by spermidine synthase: NMBM01240149_1227.
- 5'-Methylthioadenosine => 5-Methylthio-D-ribose. 5'-Methylthioadenosine + H2O <=> Adenine + 5-Methylthio-D-ribose (R01401, EC 3.2.2.9). Catalysed by adenosylhomocysteine nucleosidase: mtnN.
- 5'-Methylthioadenosine => S-Methyl-5-thio-D-ribose 1-phosphate. 5'-Methylthioadenosine + Orthophosphate <=> Adenine + S-Methyl-5-thio-D-ribose 1-phosphate (R01402, EC 2.4.2.28). Catalysed by purine-nucleoside/S-methyl-5'-thioadenosine phosphorylase / adenosine deaminase: NMBM01240149_1387.
- 4-Methylthio-2-oxobutanoic acid => L-Methionine. 4-Methylthio-2-oxobutanoic acid + L-Glutamate <=> L-Methionine + 2-Oxoglutarate (R07396, EC 2.6.1.57). Catalysed by aromatic-amino-acid transaminase: NMBM01240149_0505.
- S-Adenosyl-L-methionine => S-Adenosyl-L-homocysteine. S-Adenosyl-L-methionine + DNA cytosine <=> S-Adenosyl-L-homocysteine + 5-Methylcytosine in DNA (R04858, EC 2.1.1.37). Catalysed by DNA (cytosine-5)-methyltransferase 1: NMBM01240149_1266, NMBM01240149_0578, NMBM01240149_0861, NMBM01240149_0899, NMBM01240149_1365.
- L-Homoserine => O-Acetyl-L-homoserine. Acetyl-CoA + L-Homoserine <=> CoA + O-Acetyl-L-homoserine (R01776, EC 2.3.1.31). Catalysed by homoserine O-acetyltransferase/O-succinyltransferase: metX.
- O-Acetyl-L-homoserine => L-Homocysteine. O-Acetyl-L-homoserine + Thiosulfate + Thioredoxin + H+ <=> L-Homocysteine + Sulfite + Thioredoxin disulfide + Acetate (R02026). Catalysed by cystathionine gamma-synthase: NMBM01240149_1288.
- O-Acetyl-L-homoserine => L-Cystathionine. O-Acetyl-L-homoserine + L-Cysteine <=> L-Cystathionine + Acetate (R03217, EC 2.5.1.48). Catalysed by cystathionine gamma-synthase: NMBM01240149_1288.
- O-Succinyl-L-homoserine => 2-Oxobutanoate. O-Succinyl-L-homoserine + H2O <=> 2-Oxobutanoate + Succinate + Ammonia (R00999, EC 2.5.1.48). Catalysed by cystathionine gamma-synthase: NMBM01240149_1288.
- 2-Oxobutanoate <=> (S)-2-Aminobutanoate. (S)-2-Aminobutanoate + 2-Oxoglutarate <=> 2-Oxobutanoate + L-Glutamate (R10991, EC 2.6.1.42). Catalysed by branched-chain amino acid aminotransferase: ilvE (NMBM01240149_1747).
- (S)-2-Aminobutanoate => gamma-L-Glutamyl-L-2-aminobutyrate. ATP + L-Glutamate + (S)-2-Aminobutanoate <=> ADP + Orthophosphate + gamma-L-Glutamyl-L-2-aminobutyrate (R10993, EC 6.3.2.2). Catalysed by glutamate---cysteine ligase: gshA (NMBM01240149_0903).
- gamma-L-Glutamyl-L-2-aminobutyrate => Ophthalmate. ATP + gamma-L-Glutamyl-L-2-aminobutyrate + Glycine <=> ADP + Orthophosphate + Ophthalmate (R10994, EC 6.3.2.3). Catalysed by glutathione synthase: gshB (NMBM01240149_0622).
- O-Succinyl-L-homoserine => L-Homocysteine. O-Succinyl-L-homoserine + Hydrogen sulfide <=> L-Homocysteine + Succinate (R01288, EC 2.5.1.48, 2.5.1.-). Catalysed by cystathionine gamma-synthase: NMBM01240149_1288; O-succinylhomoserine sulfhydrylase: metZ (NMBM01240149_0569).
- 3-Sulfino-L-alanine => 3-Sulfinylpyruvate. 3-Sulfino-L-alanine + 2-Oxoglutarate <=> 3-Sulfinylpyruvate + L-Glutamate (R02619, EC 2.6.1.1). Catalysed by aspartate aminotransferase: NMBM01240149_1563.
- L-Cysteine <=> Mercaptopyruvate. L-Cysteine + 2-Oxoglutarate <=> Mercaptopyruvate + Glutamate (R00896, EC 2.6.1.1). Catalysed by aspartate aminotransferase: NMBM01240149_1563.
- L-Cysteate <=> 3-Sulfopyruvate. L-Cysteate + 2-Oxoglutarate <=> 3-Sulfopyruvate + L-Glutamate (R02433, EC 2.6.1.1). Catalysed by aspartate aminotransferase: NMBM01240149_1563.
- L-Serine => Dehydroalanine. L-Serine <=> Dehydroalanine + H2O (R00590, EC 4.3.1.17). Catalysed by L-serine dehydratase: sdaA (NMBM01240149_1872).
- O-Phospho-L-serine <=> 3-Phosphonooxypyruvate. O-Phospho-L-serine + 2-Oxoglutarate <=> 3-Phosphonooxypyruvate + L-Glutamate (R04173, EC 2.6.1.52). Catalysed by phosphoserine aminotransferase: serC (NMBM01240149_0549).
- O-Phospho-L-serine => L-Cysteine. O-Phospho-L-serine + Hydrogen sulfide <=> L-Cysteine + Orthophosphate (R07274, EC 2.5.1.47). Catalysed by cysteine synthase: cysK.
- L-Methionine S-oxide => L-Methionine. L-Methionine + Thioredoxin disulfide + H2O <=> L-Methionine S-oxide + Thioredoxin (R02025, EC 1.8.4.14). Catalysed by L-methionine (R)-S-oxide reductase: NMBM01240149_0304.

Name of this pathway: Cysteine and methionine metabolism - Neisseria meningitidis M01-240149 (serogroup B)
KEGG pathway nmm00270
Class: Metabolism > Amino acid metabolism

[Modules complete in this genome]
- Cysteine biosynthesis, serine => cysteine (M00021)
